One subsystem of AGORA2 Escherichia coli O157 H7 str Sakai, a genome-scale metabolic model of Escherichia coli O157 H7 str Sakai, version 2.01: 10 reactions and 18 genes.

1. Alanine Racemase, EC 5.1.1.1
   L-alanine <-> D-alanine  (cytosol)
   Genes: 386585.9.1782.peg or 386585.9.1783.peg or 386585.9.5258.peg
   Rhea 20252; KEGG R00401; MetaNetX MNXR95693

2. D-alanine--D-alanine ligase (EC 6.3.2.4)
   2 D-alanine + ATP -> ADP + D-Alanyl-D-alanine + proton + hydrogenphosphate  (cytosol)
   Genes: 386585.9.peg.196 or 386585.9.peg.526
   MetaNetX MNXR614

3. D-Amino acid dehydrogenase, EC 1.4.99.1
   D-alanine + Flavin adenine dinucleotide oxidized + Water -> Flavin adenine dinucleotide reduced + Ammonium + Pyruvate  (cytosol)
   Genes: 386585.9.peg.1781
   MetaNetX MNXR82105

4. Argininosuccinate Lyase, EC 4.3.2.1
   N(omega)-(L-Arginino)succinate <-> L-arginine + Fumarate  (cytosol)
   Genes: 386585.9.1703_25.peg or 386585.9.5113_26.peg
   Rhea 24023; KEGG R01086; MetaNetX MNXR95948

5. Argininosuccinate Synthase, EC 6.3.4.5
   L-aspartate + ATP + L-citrulline -> AMP + N(omega)-(L-Arginino)succinate + proton + Diphosphate  (cytosol)
   Genes: 386585.9.4231_23.peg
   Rhea 10935; KEGG R01954; MetaNetX MNXR95949

6. Asparagine Synthase (Glutamine-Hydrolysing), EC 6.3.5.4
   L-aspartate + ATP + L-glutamine + Water -> AMP + L-asparagine + L-glutamate + proton + Diphosphate  (cytosol)
   Genes: 386585.9.815_11.peg
   Rhea 12231; KEGG R00578; MetaNetX MNXR96059

7. L-Asparagine Amidohydrolase / Cyanoamino Acid Metabolism / Nitrogen Metabolism Ec:3.5.1.1 Ec:3.5.1.38
   L-asparagine + Water -> L-aspartate + Ammonium  (cytosol)
   Genes: 386585.9.2590_16.peg or 386585.9.3999_15.peg
   MetaNetX MNXR81754

8. asparagine synthetase, EC 6.3.1.1
   L-aspartate + ATP + Ammonium -> AMP + L-asparagine + proton + Diphosphate  (cytosol)
   Genes: 386585.9.4892.peg
   MetaNetX MNXR81756

9. L-aspartase, EC 4.3.1.1
   L-aspartate -> Fumarate + Ammonium  (cytosol)
   Genes: 386585.9.peg.5092 or 386585.9.peg.5228 or 386585.9.peg.5351 or 386585.9.peg.99
   Rhea 16604; KEGG R00490; MetaNetX MNXR96099

10. Aspartate Transaminase, EC 2.6.1.1
   2-Oxoglutarate + L-aspartate <-> L-glutamate + Oxaloacetate  (cytosol)
   Genes: 386585.9.1131.peg
   Rhea 21827; KEGG R00355; MetaNetX MNXR96079

Subsystem: Alanine and aspartate metabolism